One subsystem of Helicobacter pylori 26695 (Tharos-ux/miscoto_tp), a genome-scale metabolic model of Helicobacter pylori 26695: 181 reactions and 14 genes (part 2 of 2).

reaction | equation | compartment | EC | gene rule | PMID
isohexadecanoyl-glycerol-3-phosphate O-acyltransferase | H+ + fa6coa,Iso-C16:0 CoA Isohexadecanoyl-CoA + Glycerol 3-phosphate => CoA + 1-isohexadecanoyl-sn-glycerol 3-phosphate (14-methyl-pentadecanoyl, iso-C16) | cytosol | 2.3.1.15 | 0000000.0.peg.1585 and 0000000.0.peg.211 | -
anteisopentadecanoyl-1-acylglycerol-3-phosphate O-acyltransferase | 1-anteisopentadecanoyl-sn-glycerol 3-phosphate (12-methyl-tetradecanoyl, anteiso-C15) + fa4coa,Anteiso-C15:0 CoA Anteisopentadecanoyl-CoA => H+ + CoA + 1,2-dianteisopentadecanoyl-sn-glycerol 3-phosphate (12-methyl-tetradecanoyl, anteiso-C15) | cytosol | 2.3.1.51 | 0000000.0.peg.1411 | -
anteisopentadecanoyl-phosphatidate cytidylyltransferase | H+ + 1,2-dianteisopentadecanoyl-sn-glycerol 3-phosphate (12-methyl-tetradecanoyl, anteiso-C15) + CTP => Diphosphate + CDP-1,2-dianteisopentadecanoylglycerol (12-methyl-tetradecanoyl, anteiso-C15) | cytosol | 2.7.7.41 | 0000000.0.peg.226 | -
anteisopentadecanoyl-CDPdiacylglycerolsn-glycerol-3-phosphate 3-phosphatidyltransferase | CDP-1,2-dianteisopentadecanoylglycerol (12-methyl-tetradecanoyl, anteiso-C15) + Glycerol 3-phosphate => H+ + CMP + Phosphatidylglycerophosphate (12-methyl-tetradecanoyl, anteiso-C15) | cytosol | 2.7.8.5 | 0000000.0.peg.1064 | -
anteisopentadecanoyl-Phosphatidylglycerophosphate phosphohydrolase | H2O + Phosphatidylglycerophosphate (12-methyl-tetradecanoyl, anteiso-C15) => phosphate + Phosphatidylglycerol (12-methyl-tetradecanoyl, anteiso-C15) | cytosol | 3.1.3.27 | 0000000.0.peg.769 | -
anteisopentadecanoyl-CDPdiacylglycerol-serine O-phosphatidyltransferase | L-serine + CDP-1,2-dianteisopentadecanoylglycerol (12-methyl-tetradecanoyl, anteiso-C15) => H+ + CMP + Phosphatidylserine (12-methyl-tetradecanoyl, anteiso-C15) | cytosol | 2.7.8.8 | 0000000.0.peg.1120 | -
anteisopentadecanoyl-phosphatidylserine decarboxylase | H+ + Phosphatidylserine (12-methyl-tetradecanoyl, anteiso-C15) => CO2 + Phosphatidylethanolamine (12-methyl-tetradecanoyl, anteiso-C15) | cytosol | 4.1.1.65 | 0000000.0.peg.1421 | -
anteisopentadecanoyl-glycerol-3-phosphate O-acyltransferase | H+ + fa4coa,Anteiso-C15:0 CoA Anteisopentadecanoyl-CoA + Glycerol 3-phosphate => CoA + 1-anteisopentadecanoyl-sn-glycerol 3-phosphate (12-methyl-tetradecanoyl, anteiso-C15) | cytosol | 2.3.1.15 | 0000000.0.peg.1585 and 0000000.0.peg.211 | -
anteisoheptadecanoyl-1-acylglycerol-3-phosphate O-acyltransferase | 1-anteisoheptadecanoyl-sn-glycerol 3-phosphate (14-methyl-hexadecanoyl, anteiso-C17) + fa12coa,Anteiso-C17:0 CoA Anteisoheptadecanoyl-CoA => CoA + 1,2-dianteisoheptadecanoyl-sn-glycerol 3-phosphate (14-methyl-hexadecanoyl, anteiso-C17) | cytosol | 2.3.1.51 | 0000000.0.peg.1411 | -
anteisoheptadecanoyl-phosphatidate cytidylyltransferase | H+ + 1,2-dianteisoheptadecanoyl-sn-glycerol 3-phosphate (14-methyl-hexadecanoyl, anteiso-C17) + CTP => Diphosphate + CDP-1,2-dianteisoheptadecanoylglycerol (14-methyl-hexadecanoyl, anteiso-C17) | cytosol | 2.7.7.41 | 0000000.0.peg.226 | -
anteisoheptadecanoyl-CDPdiacylglycerolsn-glycerol-3-phosphate 3-phosphatidyltransferase | CDP-1,2-dianteisoheptadecanoylglycerol (14-methyl-hexadecanoyl, anteiso-C17) + Glycerol 3-phosphate => H+ + CMP + Phosphatidylglycerophosphate (14-methyl-hexadecanoyl, anteiso-C17) | cytosol | 2.7.8.5 | 0000000.0.peg.1064 | -
anteisoheptadecanoyl-Phosphatidylglycerophosphate phosphohydrolase | H2O + Phosphatidylglycerophosphate (14-methyl-hexadecanoyl, anteiso-C17) => phosphate + Phosphatidylglycerol (14-methyl-hexadecanoyl, anteiso-C17) | cytosol | 3.1.3.27 | 0000000.0.peg.769 | -
anteisoheptadecanoyl-CDPdiacylglycerol-serine O-phosphatidyltransferase | L-serine + CDP-1,2-dianteisoheptadecanoylglycerol (14-methyl-hexadecanoyl, anteiso-C17) => H+ + CMP + Phosphatidylserine (14-methyl-hexadecanoyl, anteiso-C17) | cytosol | 2.7.8.8 | 0000000.0.peg.1120 | -
anteisoheptadecanoyl-phosphatidylserine decarboxylase | H+ + Phosphatidylserine (14-methyl-hexadecanoyl, anteiso-C17) => CO2 + Phosphatidylethanolamine (14-methyl-hexadecanoyl, anteiso-C17) | cytosol | 4.1.1.65 | 0000000.0.peg.1421 | -
anteisoheptadecanoyl-glycerol-3-phosphate O-acyltransferase | fa12coa,Anteiso-C17:0 CoA Anteisoheptadecanoyl-CoA + Glycerol 3-phosphate => CoA + 1-anteisoheptadecanoyl-sn-glycerol 3-phosphate (14-methyl-hexadecanoyl, anteiso-C17) | cytosol | 2.3.1.15 | 0000000.0.peg.1585 and 0000000.0.peg.211 | -
6-carboxyhexanoate-CoA ligase | CoA + ATP + Pimelate => AMP + Diphosphate + Pimeloyl-CoA | cytosol | 6.2.1.14 | - | -
diacylglycerol kinase (n-C12:0) | ATP + 1,2-Diacyl-sn-glycerol (didodecanoyl, n-C12:0) => H+ + ADP + 1,2-didodecanoyl-sn-glycerol 3-phosphate | cytosol | 2.7.1.107 | 0000000.0.peg.732 | -
CDP-diacylglycerol synthetase (n-C12:0) | H+ + CTP + 1,2-didodecanoyl-sn-glycerol 3-phosphate => Diphosphate + CDP-1,2-didodecanoylglycerol | cytosol | 2.7.7.41 | 0000000.0.peg.226 | -
CDP-Diacylglycerol pyrophostatase (n-C12:0) | H2O + CDP-1,2-didodecanoylglycerol => 2 H+ + 1,2-didodecanoyl-sn-glycerol 3-phosphate + CMP | cytosol | 3.6.1.26 | 0000000.0.peg.903 | -
Phospholipase A1 (phosphatidate, n-C12:0) | H2O + 1,2-didodecanoyl-sn-glycerol 3-phosphate => laurate + 2-dodecanoyl-sn-glycerol 3-phosphate | cytosol | 3.1.1.32 | 0000000.0.peg.525 | -
Phospholipase A2 (phosphatidate, n-C12:0) | H2O + 1,2-didodecanoyl-sn-glycerol 3-phosphate => H+ + laurate + 1-acyl-sn-glycerol 3-phosphate(2-) | cytosol | 3.1.1.4 | 0000000.0.peg.525 | -
1-tetradecanoyl-sn-glycerol 3-phosphate O-acyltransferase (n-C12:0) | Dodecanoyl-ACP (n-C12:0ACP) + 1-acyl-sn-glycerol 3-phosphate(2-) => acyl carrier protein + 1,2-didodecanoyl-sn-glycerol 3-phosphate | cytosol | 2.3.1.51 | 0000000.0.peg.1411 | -
Phosphatidylglycerol synthase (n-C12:0) | CDP-1,2-didodecanoylglycerol + Glycerol 3-phosphate => H+ + CMP + Phosphatidylglycerophosphate (didodecanoyl, n-C12:0) | cytosol | 2.7.8.5 | 0000000.0.peg.1064 | -
phosphatidylglycerol phosphate phosphatase (n-C14:0) | H2O + Phosphatidylglycerophosphate (didodecanoyl, n-C12:0) => phosphate + Phosphatidylglycerol (didodecanoyl, n-C12:0) | cytosol | 3.1.3.27 | 0000000.0.peg.769 | -
Phospholipase A1 (phosphatidylglycerol, n-C12:0) | H2O + Phosphatidylglycerol (didodecanoyl, n-C12:0) => H+ + laurate + 2-Acyl-sn-glycero-3-phosphoglycerol (n-C12:0) | cytosol | 3.1.1.32 | 0000000.0.peg.525 | -
Phospholipase A2 (phosphatidylglycerol, n-C12:0) | H2O + Phosphatidylglycerol (didodecanoyl, n-C12:0) => H+ + laurate + 1-Acyl-sn-glycero-3-phosphoglycerol (n-C12:0) | cytosol | 3.1.1.4 | 0000000.0.peg.525 | -
Phosphatidylserine syntase (n-C12:0) | CDP-1,2-didodecanoylglycerol + L-serine => H+ + CMP + phosphatidylserine (didodecanoyl, n-C12:0) | cytosol | 2.7.8.8 | 0000000.0.peg.1120 | -
Phosphatidylserine decarboxylase (n-C12:0) | H+ + phosphatidylserine (didodecanoyl, n-C12:0) => CO2 + phosphatidylethanolamine (didodecanoyl, n-C12:0) | cytosol | 4.1.1.65 | 0000000.0.peg.1421 | -
Phospholipase A1 (phosphatidylethanolamine, n-C12:0) | H2O + phosphatidylethanolamine (didodecanoyl, n-C12:0) => H+ + laurate + 2-Acyl-sn-glycero-3-phosphoethanolamine (n-C12:0) | cytosol | 3.1.1.32 | 0000000.0.peg.525 | -
Phospholipase A2 (phosphatidylethanolamine, n-C12:0) | H2O + phosphatidylethanolamine (didodecanoyl, n-C12:0) => H+ + laurate + 1-Acyl-sn-glycero-3-phosphoethanolamine (n-C12:0) | cytosol | 3.1.1.4 | 0000000.0.peg.525 | -
diacylglycerol kinase (n-C14:0) | ATP + 1,2-Diacyl-sn-glycerol (ditetradecanoyl, n-C14:0) => H+ + ADP + 1,2-ditetradecanoyl-sn-glycerol 3-phosphate | cytosol | 2.7.1.107 | 0000000.0.peg.732 | -
diacylglycerol kinase (n-C14:1) | ATP + 1,2-Diacyl-sn-glycerol (ditetradec-7-enoyl, n-C14:1) => H+ + ADP + 1,2-ditetradec-7-enoyl-sn-glycerol 3-phosphate | cytosol | 2.7.1.107 | 0000000.0.peg.732 | -
CDP-diacylglycerol synthetase (n-C14:1) | H+ + CTP + 1,2-ditetradec-7-enoyl-sn-glycerol 3-phosphate => Diphosphate + CDP-1,2-ditetradec-7-enoylglycerol | cytosol | 2.7.7.41 | 0000000.0.peg.226 | -
CDP-Diacylglycerol pyrophostatase (n-C14:1) | H2O + CDP-1,2-ditetradec-7-enoylglycerol => 2 H+ + 1,2-ditetradec-7-enoyl-sn-glycerol 3-phosphate + CMP | cytosol | 3.6.1.26 | 0000000.0.peg.903 | -
Phospholipase A1 (phosphatidate, n-C14:1) | H2O + 1,2-ditetradec-7-enoyl-sn-glycerol 3-phosphate => 2-tetradec-7-enoyl-sn-glycerol 3-phosphate + tetradecenoate (n-C14:1) | cytosol | 3.1.1.32 | 0000000.0.peg.525 | -
Phospholipase A2 (phosphatidate, n-C14:1) | H2O + 1,2-ditetradec-7-enoyl-sn-glycerol 3-phosphate => H+ + 1-tetradec-7-enoyl-sn-glycerol 3-phosphate + tetradecenoate (n-C14:1) | cytosol | 3.1.1.4 | 0000000.0.peg.525 | -
1-tetradec-7-enoyl-sn-glycerol 3-phosphate O-acyltransferase (n-C14:1) | 1-tetradec-7-enoyl-sn-glycerol 3-phosphate + cis-tetradec-7-enoyl-[acyl-carrier protein] (n-C14:1) => acyl carrier protein + 1,2-ditetradec-7-enoyl-sn-glycerol 3-phosphate | cytosol | 2.3.1.51 | 0000000.0.peg.1411 | -
Phosphatidylglycerol synthase (n-C14:1) | CDP-1,2-ditetradec-7-enoylglycerol + Glycerol 3-phosphate => H+ + CMP + Phosphatidylglycerophosphate (ditetradec-7-enoyl, n-C14:1) | cytosol | 2.7.8.5 | 0000000.0.peg.1064 | -
phosphatidylglycerol phosphate phosphatase (n-C14:1) | H2O + Phosphatidylglycerophosphate (ditetradec-7-enoyl, n-C14:1) => phosphate + Phosphatidylglycerol (ditetradec-7-enoyl, n-C14:1) | cytosol | 3.1.3.27 | 0000000.0.peg.769 | -
Phospholipase A1 (phosphatidylglycerol, n-C14:1) | H2O + Phosphatidylglycerol (ditetradec-7-enoyl, n-C14:1) => H+ + tetradecenoate (n-C14:1) + 2-Acyl-sn-glycero-3-phosphoglycerol (n-C14:1) | cytosol | 3.1.1.32 | 0000000.0.peg.525 | -
Phospholipase A2 (phosphatidylglycerol, n-C14:1) | H2O + Phosphatidylglycerol (ditetradec-7-enoyl, n-C14:1) => H+ + tetradecenoate (n-C14:1) + 1-Acyl-sn-glycero-3-phosphoglycerol (n-C14:1) | cytosol | 3.1.1.4 | 0000000.0.peg.525 | -
Phosphatidylserine syntase (n-C14:1) | CDP-1,2-ditetradec-7-enoylglycerol + L-serine => H+ + CMP + phosphatidylserine (ditetradec-7-enoyl, n-C14:1) | cytosol | 2.7.8.8 | 0000000.0.peg.1120 | -
Phosphatidylserine decarboxylase (n-C14:1) | H+ + phosphatidylserine (ditetradec-7-enoyl, n-C14:1) => CO2 + phosphatidylethanolamine (ditetradec-7-enoyl, n-C14:1) | cytosol | 4.1.1.65 | 0000000.0.peg.1421 | -
Phospholipase A1 (phosphatidylethanolamine, n-C14:1) | H2O + phosphatidylethanolamine (ditetradec-7-enoyl, n-C14:1) => H+ + tetradecenoate (n-C14:1) + 2-Acyl-sn-glycero-3-phosphoethanolamine (n-C14:1) | cytosol | 3.1.1.32 | 0000000.0.peg.525 | -
Phospholipase A2 (phosphatidylethanolamine, n-C14:1) | H2O + phosphatidylethanolamine (ditetradec-7-enoyl, n-C14:1) => H+ + tetradecenoate (n-C14:1) + 1-Acyl-sn-glycero-3-phosphoethanolamine (n-C14:1) | cytosol | 3.1.1.4 | 0000000.0.peg.525 | -
diacylglycerol kinase (n-C16:0) | ATP + 1,2-Diacyl-sn-glycerol (dihexadecanoyl, n-C16:0) => H+ + ADP + 1,2-dihexadecanoyl-sn-glycerol 3-phosphate | cytosol | 2.7.1.107 | 0000000.0.peg.732 | -
diacylglycerol kinase (n-C16:1) | ATP + 1,2-Diacyl-sn-glycerol (dihexadec-9-enoyl, n-C16:1) => H+ + ADP + 1,2-dihexadec-9-enoyl-sn-glycerol 3-phosphate | cytosol | 2.7.1.107 | 0000000.0.peg.732 | -
CDP-diacylglycerol synthetase (n-C16:1) | H+ + CTP + 1,2-dihexadec-9-enoyl-sn-glycerol 3-phosphate => Diphosphate + CDP-1,2-dihexadec-9-enoylglycerol | cytosol | 2.7.7.41 | 0000000.0.peg.226 | -
CDP-Diacylglycerol pyrophostatase (n-C16:1) | H2O + CDP-1,2-dihexadec-9-enoylglycerol => 2 H+ + 1,2-dihexadec-9-enoyl-sn-glycerol 3-phosphate + CMP | cytosol | 3.6.1.26 | 0000000.0.peg.903 | -
Phospholipase A1 (phosphatidate, n-C16:1) | H2O + 1,2-dihexadec-9-enoyl-sn-glycerol 3-phosphate => 2-hexadec-9-enoyl-sn-glycerol 3-phosphate + Hexadecenoate (n-C16:1) | cytosol | 3.1.1.32 | 0000000.0.peg.525 | -
Phospholipase A2 (phosphatidate, n-C16:1) | H2O + 1,2-dihexadec-9-enoyl-sn-glycerol 3-phosphate => H+ + 1-hexadec-9-enoyl-sn-glycerol 3-phosphate + Hexadecenoate (n-C16:1) | cytosol | 3.1.1.4 | 0000000.0.peg.525 | -
1-hexadec-7-enoyl-sn-glycerol 3-phosphate O-acyltransferase (n-C16:1) | 1-hexadec-9-enoyl-sn-glycerol 3-phosphate + cis-hexadec-9-enoyl-[acyl-carrier protein] (n-C16:1) => acyl carrier protein + 1,2-dihexadec-9-enoyl-sn-glycerol 3-phosphate | cytosol | 2.3.1.51 | 0000000.0.peg.1411 | -
Phosphatidylglycerol synthase (n-C16:1) | CDP-1,2-dihexadec-9-enoylglycerol + Glycerol 3-phosphate => H+ + CMP + Phosphatidylglycerophosphate (dihexadec-9-enoyl, n-C16:1) | cytosol | 2.7.8.5 | 0000000.0.peg.1064 | -
phosphatidylglycerol phosphate phosphatase (n-C16:1) | H2O + Phosphatidylglycerophosphate (dihexadec-9-enoyl, n-C16:1) => phosphate + Phosphatidylglycerol (dihexadec-9-enoyl, n-C16:1) | cytosol | 3.1.3.27 | 0000000.0.peg.769 | -
Phospholipase A1 (phosphatidylglycerol, n-C16:1) | H2O + Phosphatidylglycerol (dihexadec-9-enoyl, n-C16:1) => H+ + Hexadecenoate (n-C16:1) + 2-Acyl-sn-glycero-3-phosphoglycerol (n-C16:1) | cytosol | 3.1.1.32 | 0000000.0.peg.525 | -
Phospholipase A2 (phosphatidylglycerol, n-C16:1) | H2O + Phosphatidylglycerol (dihexadec-9-enoyl, n-C16:1) => H+ + Hexadecenoate (n-C16:1) + 1-Acyl-sn-glycero-3-phosphoglycerol (n-C16:1) | cytosol | 3.1.1.4 | 0000000.0.peg.525 | -
Phosphatidylserine syntase (n-C16:1) | CDP-1,2-dihexadec-9-enoylglycerol + L-serine => H+ + CMP + phosphatidylserine (dihexadec-9-enoyl, n-C16:1) | cytosol | 2.7.8.8 | 0000000.0.peg.1120 | -
Phosphatidylserine decarboxylase (n-C16:1) | H+ + phosphatidylserine (dihexadec-9-enoyl, n-C16:1) => CO2 + phosphatidylethanolamine (dihexadec-9enoyl, n-C16:1) | cytosol | 4.1.1.65 | 0000000.0.peg.1421 | -
Phospholipase A1 (phosphatidylethanolamine, n-C16:1) | H2O + phosphatidylethanolamine (dihexadec-9enoyl, n-C16:1) => H+ + Hexadecenoate (n-C16:1) + 2-Acyl-sn-glycero-3-phosphoethanolamine (n-C16:1) | cytosol | 3.1.1.32 | 0000000.0.peg.525 | -
Phospholipase A2 (phosphatidylethanolamine, n-C16:1) | H2O + phosphatidylethanolamine (dihexadec-9enoyl, n-C16:1) => H+ + Hexadecenoate (n-C16:1) + 1-Acyl-sn-glycero-3-phosphoethanolamine (n-C16:1) | cytosol | 3.1.1.4 | 0000000.0.peg.525 | -
diacylglycerol kinase (n-C18:0) | ATP + 1,2-Diacyl-sn-glycerol (dioctadecanoyl, n-C18:0) => H+ + ADP + 1,2-dioctadecanoyl-sn-glycerol 3-phosphate | cytosol | 2.7.1.107 | 0000000.0.peg.732 | -
diacylglycerol kinase (n-C18:1) | ATP + 1,2-Diacyl-sn-glycerol (dioctadec-11-enoyl, n-C18:1) => H+ + ADP + 1,2-dioctadec-11-enoyl-sn-glycerol 3-phosphate | cytosol | 2.7.1.107 | 0000000.0.peg.732 | -
CDP-diacylglycerol synthetase (n-C18:1) | H+ + CTP + 1,2-dioctadec-11-enoyl-sn-glycerol 3-phosphate => Diphosphate + CDP-1,2-dioctadec-11-enoylglycerol | cytosol | 2.7.7.41 | 0000000.0.peg.226 | -
CDP-Diacylglycerol pyrophostatase (n-C18:1) | H2O + CDP-1,2-dioctadec-11-enoylglycerol => 2 H+ + 1,2-dioctadec-11-enoyl-sn-glycerol 3-phosphate + CMP | cytosol | 3.6.1.26 | 0000000.0.peg.903 | -
Phospholipase A1 (phosphatidate, n-C18:1) | H2O + 1,2-dioctadec-11-enoyl-sn-glycerol 3-phosphate => 2-octadec-11-enoyl-sn-glycerol 3-phosphate + octadecenoate (n-C18:1) | cytosol | 3.1.1.32 | 0000000.0.peg.525 | -
Phospholipase A2 (phosphatidate, n-C18:1) | H2O + 1,2-dioctadec-11-enoyl-sn-glycerol 3-phosphate => H+ + 1-octadec-11-enoyl-sn-glycerol 3-phosphate + octadecenoate (n-C18:1) | cytosol | 3.1.1.4 | 0000000.0.peg.525 | -
1-octadec-7-enoyl-sn-glycerol 3-phosphate O-acyltransferase (n-C18:1) | 1-octadec-11-enoyl-sn-glycerol 3-phosphate + cis-octadec-11-enoyl-[acyl-carrier protein] (n-C18:1) => acyl carrier protein + 1,2-dioctadec-11-enoyl-sn-glycerol 3-phosphate | cytosol | 2.3.1.51 | 0000000.0.peg.1411 | -
Phosphatidylglycerol synthase (n-C18:1) | CDP-1,2-dioctadec-11-enoylglycerol + Glycerol 3-phosphate => H+ + CMP + Phosphatidylglycerophosphate (dioctadec-11-enoyl, n-C18:1) | cytosol | 2.7.8.5 | 0000000.0.peg.1064 | -
phosphatidylglycerol phosphate phosphatase (n-C18:1) | H2O + Phosphatidylglycerophosphate (dioctadec-11-enoyl, n-C18:1) => phosphate + Phosphatidylglycerol (dioctadec-11-enoyl, n-C18:1) | cytosol | 3.1.3.27 | 0000000.0.peg.769 | -
Phospholipase A1 (phosphatidylglycerol, n-C18:1) | H2O + Phosphatidylglycerol (dioctadec-11-enoyl, n-C18:1) => H+ + octadecenoate (n-C18:1) + 2-Acyl-sn-glycero-3-phosphoglycerol (n-C18:1) | cytosol | 3.1.1.32 | 0000000.0.peg.525 | -
Phospholipase A2 (phosphatidylglycerol, n-C18:1) | H2O + Phosphatidylglycerol (dioctadec-11-enoyl, n-C18:1) => H+ + octadecenoate (n-C18:1) + 1-Acyl-sn-glycero-3-phosphoglycerol (n-C18:1) | cytosol | 3.1.1.4 | 0000000.0.peg.525 | -
Phosphatidylserine syntase (n-C18:1) | CDP-1,2-dioctadec-11-enoylglycerol + L-serine => H+ + CMP + phosphatidylserine (dioctadec-11-enoyl, n-C18:1) | cytosol | 2.7.8.8 | 0000000.0.peg.1120 | -
Phosphatidylserine decarboxylase (n-C18:1) | H+ + phosphatidylserine (dioctadec-11-enoyl, n-C18:1) => CO2 + phosphatidylethanolamine (dioctadec-11-enoyl, n-C18:1) | cytosol | 4.1.1.65 | 0000000.0.peg.1421 | -
Phospholipase A1 (phosphatidylethanolamine, n-C18:1) | H2O + phosphatidylethanolamine (dioctadec-11-enoyl, n-C18:1) => H+ + octadecenoate (n-C18:1) + 2-Acyl-sn-glycero-3-phosphoethanolamine (n-C18:1) | cytosol | 3.1.1.32 | 0000000.0.peg.525 | -
Phospholipase A2 (phosphatidylethanolamine, n-C18:1) | H2O + phosphatidylethanolamine (dioctadec-11-enoyl, n-C18:1) => H+ + octadecenoate (n-C18:1) + 1-Acyl-sn-glycero-3-phosphoethanolamine (n-C18:1) | cytosol | 3.1.1.4 | 0000000.0.peg.525 | -
glycerol-3-phosphate acyltransferase (C12:0) | Dodecanoyl-ACP (n-C12:0ACP) + Glycerol 3-phosphate => acyl carrier protein + 1-acyl-sn-glycerol 3-phosphate(2-) | cytosol | 2.3.1.15 | 0000000.0.peg.1585 and 0000000.0.peg.211 | -
glycerol-3-phosphate acyltransferase (C14:0) | Myristoyl-ACP (n-C14:0ACP) + Glycerol 3-phosphate => acyl carrier protein + 1-tetradecanoyl-sn-glycerol 3-phosphate | cytosol | 2.3.1.15 | 0000000.0.peg.1585 and 0000000.0.peg.211 | -
glycerol-3-phosphate acyltransferase (C14:1) | cis-tetradec-7-enoyl-[acyl-carrier protein] (n-C14:1) + Glycerol 3-phosphate => acyl carrier protein + 1-tetradec-7-enoyl-sn-glycerol 3-phosphate | cytosol | 2.3.1.15 | 0000000.0.peg.1585 and 0000000.0.peg.211 | -
glycerol-3-phosphate acyltransferase (C16:0) | Palmitoyl-ACP (n-C16:0ACP) + Glycerol 3-phosphate => acyl carrier protein + 1-hexadecanoyl-sn-glycerol 3-phosphate | cytosol | 2.3.1.15 | 0000000.0.peg.1585 and 0000000.0.peg.211 | -
glycerol-3-phosphate acyltransferase (C16:1) | cis-hexadec-9-enoyl-[acyl-carrier protein] (n-C16:1) + Glycerol 3-phosphate => acyl carrier protein + 1-hexadec-9-enoyl-sn-glycerol 3-phosphate | cytosol | 2.3.1.15 | 0000000.0.peg.1585 and 0000000.0.peg.211 | -
glycerol-3-phosphate acyltransferase (C18:0) | Octadecanoyl-ACP (n-C18:0ACP) + Glycerol 3-phosphate => acyl carrier protein + 1-octadecanoyl-sn-glycerol 3-phosphate | cytosol | 2.3.1.15 | 0000000.0.peg.1585 and 0000000.0.peg.211 | -
glycerol-3-phosphate acyltransferase (C18:1) | cis-octadec-11-enoyl-[acyl-carrier protein] (n-C18:1) + Glycerol 3-phosphate => acyl carrier protein + 1-octadec-11-enoyl-sn-glycerol 3-phosphate | cytosol | 2.3.1.15 | 0000000.0.peg.1585 and 0000000.0.peg.211 | -
glycerol-3-phosphate dehydrogenase (NAD) | NAD+ + Glycerol 3-phosphate <=> H+ + NADH + Dihydroxyacetone phosphate | cytosol | 1.1.1.94 | 0000000.0.peg.999 | -
glycerol-3-phosphate dehydrogenase (NADP) | NADP+ + Glycerol 3-phosphate <=> H+ + NADPH + Dihydroxyacetone phosphate | cytosol | 1.1.1.94 | 0000000.0.peg.999 | -
anteisoheptadecanoyl-Diacylglycerol kinase | ATP + 1,2-Dianteisoheptadecanoyl-sn-glycerol => H+ + ADP + 1,2-dianteisoheptadecanoyl-sn-glycerol 3-phosphate (14-methyl-hexadecanoyl, anteiso-C17) | cytosol | 2.7.1.107 | 0000000.0.peg.732 | -
anteisopentadecanoyl-Diacylglycerol kinase | ATP + 1,2-Dianteisopentadecanoyl-sn-glycerol => H+ + ADP + 1,2-dianteisopentadecanoyl-sn-glycerol 3-phosphate (12-methyl-tetradecanoyl, anteiso-C15) | cytosol | 2.7.1.107 | 0000000.0.peg.732 | -
isoheptadecanoyl-Diacylglycerol kinase | ATP + 1,2-Diisoheptadecanoyl-sn-glycerol => H+ + ADP + 1,2-diisoheptadecanoyl-sn-glycerol 3-phosphate (15-methyl-hexadecanoyl, iso-C17) | cytosol | 2.7.1.107 | 0000000.0.peg.732 | -
isohexadecanoyl-Diacylglycerol kinase | ATP + 1,2-Diisohexadecanoyl-sn-glycerol => H+ + ADP + 1,2-diisohexadecanoyl-sn-glycerol 3-phosphate (14-methyl-pentadecanoyl, iso-C16) | cytosol | 2.7.1.107 | 0000000.0.peg.732 | -
isopentadecanoyl-Diacylglycerol kinase | ATP + 1,2-Diisopentadecanoyl-sn-glycerol => H+ + ADP + 1,2-diisopentadecanoyl-sn-glycerol 3-phosphate (13-methyl-tetradecanoyl, iso-C15) | cytosol | 2.7.1.107 | 0000000.0.peg.732 | -
isotetradecanoyl-Diacylglycerol kinase | ATP + 1,2-Diisotetradecanoyl-sn-glycerol => H+ + ADP + 1,2-diisotetradecanoyl-sn-glycerol 3-phosphate (12-methyl-tridecanoyl, iso-C14) | cytosol | 2.7.1.107 | 0000000.0.peg.732 | -

Subsystem: Glycerophospholipid metabolism